One subsystem of SRR9220722.asm1 (Gibbons-Lab/2021_microbiome_course_data), a genome-scale metabolic model of an organism or community that the file does not name: 11 reactions and 11 genes.
The model file names no subsystems; reactions are grouped by the subsystem or pathway that their identifiers have in BiGG, VMH, KEGG or MetaCyc, so a group may be only a fragment of its pathway.

1. 5-aminopentanoate:2-oxoglutarate aminotransferase, EC 2.6.1.48
   5-Aminopentanoate + 2-Oxoglutarate <-> L-Glutamate + 5-Oxopentanoate  (cytosol)
   Genes: k141_96_336

2. Glutarate-semialdehyde:NAD+ oxidoreductase, EC 1.2.1.20
   H2O + NAD+ + 5-Oxopentanoate <-> Glutarate + 2 H+ + NADH  (cytosol)
   Genes: k141_150_22 or k141_96_337

3. Glutaryl-CoA synthetase, EC 6.2.1.6
   ATP + CoA + Glutarate -> ADP + Glutaryl-CoA mitochondria + Phosphate  (cytosol)
   Genes: k141_57_80

4. Glutaryl CoAdihydrolipoamide S succinyltransferase, EC 2.3.1.61
   S-Glutaryldihydrolipoamide + CoA <-> Dihydrolipoamide + Glutaryl-CoA mitochondria  (cytosol)
   Genes: k141_57_82 or k141_57_83

5. Glutaryl-CoA dehydrogenase (citosol), EC 1.3.8.6, 1.3.99.7
   FAD + Glutaryl-CoA mitochondria + H+ -> Crotonoyl-CoA + CO2 + FADH2  (cytosol)
   Genes: k141_210_6

6. Glutarate hydroxylase
   2-Oxoglutarate + Glutarate + O2 -> (S)-2-Hydroxyglutarate + CO2 + Succinate  (cytosol)
   Genes: k141_96_339

7. Lysine racemase, EC 5.1.1.5, 5.1.1.9
   L-Lysine <-> D-Lysine  (cytosol)
   Genes: k141_174_147

8. D Amino acid dehydrogenase
   FAD + H2O + D-Lysine -> 6-Amino-2-oxohexanoate + FADH2 + Ammonium  (cytosol)
   Genes: k141_67_56

9. D Lysine2 oxoglutarate aminotransferase
   2-Oxoglutarate + D-Lysine <-> 6-Amino-2-oxohexanoate + D-Glutamate  (cytosol)
   Genes: k141_174_146

10. D Lysinepyruvate aminotransferase
   D-Lysine + Pyruvate <-> 6-Amino-2-oxohexanoate + D-Alanine  (cytosol)
   Genes: k141_174_146

11. 2 Oxoadipatelipoamde 2 oxidoreductase decarboxylating and acceptor succinylating, EC 1.2.4.2
   2 Oxoadipate + H+ + Lipoamide -> S-Glutaryldihydrolipoamide + CO2  (cytosol)
   Genes: k141_57_82

Subsystem: Lysine metabolism